KBase model GCF_000954135.1: Riboflavin metabolism
Organism: Ralstonia mannitolilytica
9 reactions and 6 genes.
The model file names no subsystems; reactions are grouped by the subsystem or pathway that their identifiers have in BiGG, VMH, KEGG or MetaCyc, so a group may be only a fragment of its pathway.

1. D-ribulose 5-phosphate formate-lyase (L-3,4-dihydroxybutan-2-one 4-phosphate-forming) (rxn05040_c0), EC 4.1.99.12
   D-Ribulose5-phosphate -> Formate + H+ + 3-4-dihydroxy-2-butanone4-phosphate  (cytosol)
   Genes: ribBA [TK49_RS08240] and ribB [TK49_RS21435]

2. 5-amino-6-(D-ribitylamino)uracil butanedionetransferase (rxn03080_c0), EC 2.5.1.78
   4--1-D-Ribitylamino-5-aminouracil + 3-4-dihydroxy-2-butanone4-phosphate <-> 2 H2O + Phosphate + H+ + 6-7-Dimethyl-8--1-D-ribityllumazine  (cytosol)
   Genes: ribH [TK49_RS08235]

3. 6,7-Dimethyl-8-(1-D-ribityl)lumazine:6,7-dimethyl-8-(1-D-ribityl)lumazine 2,3-butanediyltransferase (rxn00048_c0), EC 2.5.1.9
   H+ + 2 6-7-Dimethyl-8--1-D-ribityllumazine -> Riboflavin + 4--1-D-Ribitylamino-5-aminouracil  (cytosol)
   Genes: TK49_RS08245

4. ATP:riboflavin 5'-phosphotransferase (rxn00392_c0), EC 2.7.1.26
   ATP + Riboflavin <-> ADP + FMN + H+  (cytosol)
   Genes: TK49_RS15575

5. ATP:FMN adenylyltransferase (rxn00122_c0), EC 2.7.7.2
   ATP + FMN -> PPi + FAD  (cytosol)
   Genes: TK49_RS15575

6. GTP 7,8-8,9-dihydrolase (diphosphate-forming) (rxn00300_c0), EC 3.5.4.25
   3 H2O + GTP -> PPi + Formate + 3 H+ + 2,5-Diamino-6-(5'-phosphoribosylamino)-4-pyrimidineone  (cytosol)
   Genes: ribBA [TK49_RS08240]

7. 2,5-Diamino-6-hydroxy-4-(5-phosphoribosylamino)-pyrimidine 2-aminohydrolase (rxn02475_c0), EC 3.5.4.26
   H2O + H+ + 2,5-Diamino-6-(5'-phosphoribosylamino)-4-pyrimidineone -> NH3 + 5-Amino-6--5-phosphoribosylaminouracil  (cytosol)
   Genes: ribD [TK49_RS08250]

8. 5-amino-6-(5-phosphoribitylamino)uracil:NADP+ 1'-oxidoreductase (rxn02474_c0), EC 1.1.1.193
   NADP + 5-Amino-6--5-phosphoribitylaminouracil <-> NADPH + H+ + 5-Amino-6--5-phosphoribosylaminouracil  (cytosol)
   Genes: ribD [TK49_RS08250]

9. pyrimidine phosphatase (rxn05039_c0), EC 3.1.3.-, 3.1.3.104
   H2O + 5-Amino-6--5-phosphoribitylaminouracil -> Phosphate + 4--1-D-Ribitylamino-5-aminouracil  (cytosol)

Genes: ribBA, ribB, TK49_RS15575, ribH, TK49_RS08245, ribD